One subsystem of SRR9274688.asm1 (Gibbons-Lab/2021_microbiome_course_data), a genome-scale metabolic model of an organism or community that the file does not name: 3 reactions and 3 genes.
The model file names no subsystems; reactions are grouped by the subsystem or pathway that their identifiers have in BiGG, VMH, KEGG or MetaCyc, so a group may be only a fragment of its pathway.

1. Myo Inositol 1 phosphate synthase, EC 5.5.1.4
   D-Glucose 6-phosphate => 1D-myo-Inositol 1-phosphate  (cytosol)
   Genes: k141_193_18 or k141_220_35

2. 1D-myo-inositol-3-phosphate lyase (isomerizing), EC 5.5.1.4
   D-Glucose 6-phosphate <=> 1D-myo-Inositol 3-phosphate  (cytosol)
   Genes: k141_193_18

3. 1D-myo-Inositol 3-phosphate phosphohydrolase, EC 3.1.3.25
   H2O + 1D-myo-Inositol 3-phosphate => Myo-Inositol + Phosphate  (cytosol)
   Genes: k141_3_2

Subsystem: Inositol phosphate metabolism